Glyoxylate and dicarboxylate metabolism in an organism or community that the file does not name
Subsystem of bg11-EX_photon_e:95.61-rnase_mutant_30Context_Model (extrevaro/e-merlin), a genome-scale metabolic model of an organism or community that the file does not name. It holds 4 reactions and 7 genes.
The model file names no subsystems; reactions are grouped by the subsystem or pathway that their identifiers have in BiGG, VMH, KEGG or MetaCyc, so a group may be only a fragment of its pathway.

1. Glycolate oxidase (GLYCTO1), EC 1.1.3.15
   O2 + Glycolate C2H3O3 -> Hydrogen peroxide + Glyoxylate  (cytosol)
   Genes: (SGL_RS03315 and SGL_RS04800 and SGL_RS09800) or (SGL_RS03315 and SGL_RS04800 and SGL_RS13765)

2. 2-dehydro-3-deoxy-phosphogluconate aldolase (DDPGA), EC 4.1.3.16, 4.1.3.42
   4 Hydroxy 2 oxoglutarate C5H4O6 <-> Pyruvate + Glyoxylate  (cytosol)
   Genes: SGL_RS15700

3. Serine-glyoxilate aminotransferase (SPT_syn), EC 2.6.1.45
   Glyoxylate + L-Serine <-> Glycine + Hydroxypyruvate  (cytosol)
   Genes: SGL_RS11200

4. Glyoxylate dehydrogenase (GLXO3r), EC 1.2.3.5
   H2O + O2 + Glyoxylate <-> H+ + Hydrogen peroxide + Oxalate  (cytosol)
   Genes: SGL_RS11230

Genes: SGL_RS03315, SGL_RS04800, SGL_RS09800, SGL_RS13765, SGL_RS15700, SGL_RS11200, SGL_RS11230